A KEGG organism pathway
Organism: Flavobacterium sp. SLB02 (Prokaryotes > Bacteria > Bacteroidota > Flavobacterium)
Derived from the reference map by orthology, which does not show that the pathway is active here.
Only part of this genome's gene assignments is listed here.

[Reactions]
* L-Glutamine => Carbamoyl phosphate. 2 ATP + L-Glutamine + HCO3- + H2O <=> 2 ADP + Orthophosphate + L-Glutamate + Carbamoyl phosphate (R00575, EC 6.3.5.5). Catalysed by carbamoyl-phosphate synthase large subunit: carB (GIY83_24280); carbamoyl-phosphate synthase small subunit: carA (GIY83_22995).
* Orotidine 5'-phosphate => UMP. Orotidine 5'-phosphate <=> UMP + CO2 (R00965, EC 4.1.1.23). Catalysed by orotidine-5'-phosphate decarboxylase: pyrF (GIY83_13485).
* UMP => Uridine. UMP + H2O <=> Uridine + Orthophosphate (R00963, EC 3.1.3.5). Catalysed by 5'/3'-nucleotidase: surE (GIY83_17755).
* Uridine => UMP. ATP + Uridine <=> ADP + UMP (R00964, EC 2.7.1.48). Catalysed by uridine kinase: GIY83_24790.
* Uridine => UMP. UTP + Uridine <=> UDP + UMP (R00967). Catalysed by uridine kinase: GIY83_24790.
* Uridine => UMP. GTP + Uridine <=> GDP + UMP (R00968, EC 2.7.1.48). Catalysed by uridine kinase: GIY83_24790.
* Uridine => UMP. ITP + Uridine <=> IDP + UMP (R00970). Catalysed by uridine kinase: GIY83_24790.
* Uridine => UMP. dGTP + Uridine <=> dGDP + UMP (R01880). Catalysed by uridine kinase: GIY83_24790.
* Uridine => UMP. dTTP + Uridine <=> dTDP + UMP (R02097). Catalysed by uridine kinase: GIY83_24790.
* Uridine => UMP. dCTP + Uridine <=> dCDP + UMP (R02327). Catalysed by uridine kinase: GIY83_24790.
* Uridine => UMP. dUTP + Uridine <=> dUDP + UMP (R02332). Catalysed by uridine kinase: GIY83_24790.
* dUMP => Deoxyuridine. dUMP + H2O <=> Deoxyuridine + Orthophosphate (R02102, EC 3.1.3.5). Catalysed by 5'/3'-nucleotidase: surE.
* dTMP => Thymidine. dTMP + H2O <=> Thymidine + Orthophosphate (R01569, EC 3.1.3.5). Catalysed by 5'/3'-nucleotidase: surE.
* dTTP => dTMP. dTTP + H2O <=> dTMP + Diphosphate (R11323, EC 3.6.1.-). Catalysed by nucleoside triphosphate pyrophosphatase: maf (GIY83_07615).
* UTP => UMP. UTP + H2O <=> UMP + Diphosphate (R00662, EC 3.6.1.-). Catalysed by nucleoside triphosphate pyrophosphatase: maf.
* CTP => CMP. CTP + H2O <=> CMP + Diphosphate (R00515, EC 3.6.1.-). Catalysed by nucleoside triphosphate pyrophosphatase: maf.
* Cytidine => CMP. ATP + Cytidine <=> ADP + CMP (R00513, EC 2.7.1.48). Catalysed by uridine kinase: GIY83_24790.
* CMP => Cytidine. CMP + H2O <=> Cytidine + Orthophosphate (R00511, EC 3.1.3.5). Catalysed by 5'/3'-nucleotidase: surE.
* Cytidine => CMP. UTP + Cytidine <=> UDP + CMP (R00516). Catalysed by uridine kinase: GIY83_24790.
* dCMP => Deoxycytidine. dCMP + H2O <=> Deoxycytidine + Orthophosphate (R01664, EC 3.1.3.5). Catalysed by 5'/3'-nucleotidase: surE.
* Deoxycytidine => Deoxyuridine. Deoxycytidine + H2O <=> Deoxyuridine + Ammonia (R02485, EC 3.5.4.5). Catalysed by cytidine deaminase: cdd (GIY83_17125).
* Cytidine => CMP. GTP + Cytidine <=> GDP + CMP (R00517, EC 2.7.1.48). Catalysed by uridine kinase: GIY83_24790.
* Cytidine => CMP. dATP + Cytidine <=> dADP + CMP (R01548). Catalysed by uridine kinase: GIY83_24790.
* Cytidine => Uridine. Cytidine + H2O <=> Uridine + Ammonia (R01878, EC 3.5.4.5). Catalysed by cytidine deaminase: cdd.
* Cytidine => CMP. dGTP + Cytidine <=> dGDP + CMP (R02091). Catalysed by uridine kinase: GIY83_24790.
* Cytidine => CMP. dCTP + Cytidine <=> dCDP + CMP (R02371). Catalysed by uridine kinase: GIY83_24790.
* Cytidine => CMP. dUTP + Cytidine <=> dUDP + CMP (R02372). Catalysed by uridine kinase: GIY83_24790.
* 3'-UMP => Uridine. 3'-UMP + H2O <=> Uridine + Orthophosphate (R01877, EC 3.1.3.6). Catalysed by 5'/3'-nucleotidase: surE.
* 3'-CMP => Cytidine. 3'-CMP + H2O <=> Cytidine + Orthophosphate (R02370, EC 3.1.3.6). Catalysed by 5'/3'-nucleotidase: surE.

The pathway described above: Pyrimidine metabolism - Flavobacterium sp. SLB02
KEGG pathway flz00240
Class: Metabolism > Nucleotide metabolism
